Biosynthesis of unsaturated fatty acids in an organism or community that the file does not name
Subsystem of Automatically generated from KEGG database (SysBioChalmers/RAVEN), a genome-scale metabolic model of an organism or community that the file does not name. It holds 51 reactions.

reaction | equation | compartment | EC | gene rule | PMID
palmitoyl-CoA hydrolase | H2O + Palmitoyl-CoA ⇌ CoA + Palmitate | several | 3.1.2.2, 3.1.2.22, 3.1.2.- | - | -
stearoyl-[acyl-carrier protein],reduced-ferredoxin:oxygen oxidoreductase (9,10 cis-dehydrogenating) | O2 + 2 H+ + 2 Reducedferredoxin + Stearoyl-[acyl-carrier protein] → 2 H2O + 2 Oxidizedferredoxin + Octadecenoyl-ACP | several | 1.14.19.2 | - | -
rxn07572 | Malonyl-CoA + Palmitoyl-CoA → CoA + CO2 + 3-Oxostearoyl-CoA | several | 2.3.1.199 | - | -
3-hydroxyoctadecanoyl-CoA:NADP+ oxidoreductase | NADPH + H+ + 3-Oxostearoyl-CoA → NADP + 3-Hydroxystearoyl-CoA | several | 1.1.1.330 | - | -
enoyl-coa hydratase (c18:0) | 3-Hydroxystearoyl-CoA → H2O + (2E)-Octadecenoyl-CoA | several | 4.2.1.134 | - | -
octadecanoyl-CoA:NADP+ trans-2-oxidoreductase | NADPH + H+ + (2E)-Octadecenoyl-CoA → NADP + strcoa | several | 1.3.1.93 | - | -
steroyl-CoA,hydrogen-donor:oxygen oxidoreductase | O2 + 2 H+ + strcoa + 2 Ferrocytochrome b5 → 2 H2O + Oleoyl-CoA + 2 Ferricytochrome b5 | several | 1.14.19.1 | - | -
oleoyl-CoA hydrolase | H2O + Oleoyl-CoA → CoA + Oleate | several | 3.1.2.2 | - | -
oleoyl-CoA,ferrocytochrome-b5:oxygen oxidoreductase (12,13 cis-dehydrogenating) | O2 + 2 H+ + Oleoyl-CoA + 2 Ferrocytochrome b5 → 2 H2O + 2 Ferricytochrome b5 + Linoleoyl-CoA | several | 1.14.19.6 | - | -
linoleoyl-CoA,ferrocytochrome b5:oxygen oxidoreductase (6,7 cis-dehydrogenating) | O2 + 2 H+ + 2 Ferrocytochrome b5 + Linoleoyl-CoA ⇌ 2 H2O + 2 Ferricytochrome b5 + gamma-Linolenoyl-CoA | several | 1.14.19.3 | - | -
rxn11716 | H2O + gamma-Linolenoyl-CoA → CoA + Gamolenic acid | several | 3.1.2.2 | - | -
linoleoyl-CoA hydrolase | H2O + Linoleoyl-CoA → CoA + Linoleate | several | 3.1.2.2 | - | -
linoleoyl-CoA,ferrocytochrome-b5:oxygen oxidoreductase (15,16 cis-dehydrogenating) | O2 + 2 H+ + 2 Ferrocytochrome b5 + Linoleoyl-CoA → 2 H2O + 2 Ferricytochrome b5 + alpha-Linolenoyl-CoA | several | 1.14.19.- | - | -
alpha-linolenoyl-CoA,ferrocytochrome b5:oxygen oxidoreductase (6,7 cis-dehydrogenating) | O2 + 2 H+ + 2 Ferrocytochrome b5 + alpha-Linolenoyl-CoA → 2 H2O + 2 Ferricytochrome b5 + Stearidonoyl-CoA | several | 1.14.19.3 | - | -
rxn11713 | H2O + alpha-Linolenoyl-CoA → CoA + Linolenate | several | 3.1.2.2 | - | -
oleoyl-CoA,ferrocytochrome-b5:oxygen oxidoreductase (6,7 cis-dehydrogenating) | O2 + 2 H+ + Oleoyl-CoA + 2 Ferrocytochrome b5 → 2 H2O + 2 Ferricytochrome b5 + C21935 | several | 1.14.19.3 | - | -
stearoyl-CoA hydrolase | H2O + strcoa → CoA + ocdca | several | 3.1.2.2 | - | -
R12048 | NADPH + O2 + H+ + strcoa → 2 H2O + NADP + Oleoyl-CoA | several | 1.14.19.- | - | -
(3R,6Z,9Z,12Z,15Z,18Z,21Z)-3-hydroxytetracosahexaenoyl-CoA hydro-lyase | (6Z,9Z,12Z,15Z,18Z,21Z)-3-Hydroxytetracosahexa-6,9,12,15,18,21- enoyl-CoA ⇌ H2O + (2E,6Z,9Z,12Z,15Z,18Z,21Z)-Tetracosahepta-2,6,9,12,15,18,21-enoyl- CoA | several | 4.2.1.119 | - | -
(6Z,9Z,12Z,15Z,18Z,21Z)-tetracosahexaenoyl-CoA:oxygen 2-oxidoreductase | O2 + (6Z,9Z,12Z,15Z,18Z,21Z)-Tetracosahexaenoyl-CoA ⇌ H2O2 + (2E,6Z,9Z,12Z,15Z,18Z,21Z)-Tetracosahepta-2,6,9,12,15,18,21-enoyl- CoA | several | 1.3.3.6 | - | -
(3R,6Z,9Z,12Z,15Z,18Z,21Z)-3-hydroxytetracosahexaenoyl-CoA:NAD+ oxidoreductase | NAD + (6Z,9Z,12Z,15Z,18Z,21Z)-3-Hydroxytetracosahexa-6,9,12,15,18,21- enoyl-CoA ⇌ NADH + H+ + (6Z,9Z,12Z,15Z,18Z,21Z)-3-Oxotetracosahexa-6,9,12,15,18,21-enoyl-CoA | several | 1.1.1.- | - | -
(4Z,7Z,10Z,13Z,16Z,19Z)-docosahexaenoyl-CoA:acetyl-CoA C-acyltransferase | Acetyl-CoA + (4Z,7Z,10Z,13Z,16Z,19Z)-Docosahexaenoyl-CoA ⇌ CoA + (6Z,9Z,12Z,15Z,18Z,21Z)-3-Oxotetracosahexa-6,9,12,15,18,21-enoyl-CoA | several | 2.3.1.16, 2.3.1.176 | - | -
(3R,6Z,9Z,12Z,15Z,18Z)-3-hydroxytetracosapentaenoyl-CoA hydro-lyase | (6Z,9Z,12Z,15Z,18Z)-3-Hydroxytetracosapenta-6,9,12,15,18-enoyl-CoA ⇌ H2O + (2E,6Z,9Z,12Z,15Z,18Z)-Tetracosahexa-2,6,9,12,15,18-enoyl-CoA | several | 4.2.1.119 | - | -
(6Z,9Z,12Z,15Z,18Z)-tetracosapentaenoyl-CoA:oxygen 2-oxidoreductase | O2 + (6Z,9Z,12Z,15Z,18Z)-Tetracosapentaenoyl-CoA ⇌ H2O2 + (2E,6Z,9Z,12Z,15Z,18Z)-Tetracosahexa-2,6,9,12,15,18-enoyl-CoA | several | 1.3.3.6 | - | -
(3R,6Z,9Z,12Z,15Z,18Z)-3-hydroxytetracosapentaenoyl-CoA:NAD+ oxidoreductase | NAD + (6Z,9Z,12Z,15Z,18Z)-3-Hydroxytetracosapenta-6,9,12,15,18-enoyl-CoA ⇌ NADH + H+ + (6Z,9Z,12Z,15Z,18Z)-3-Oxotetracosapenta-6,9,12,15,18-enoyl-CoA | several | 1.1.1.- | - | -
(4Z,7Z,10Z,13Z,16Z)-docosapentaenoyl-CoA:acetyl-CoA C-acyltransferase | Acetyl-CoA + (4Z,7Z,10Z,13Z,16Z)-Docosapentaenoyl-CoA ⇌ CoA + (6Z,9Z,12Z,15Z,18Z)-3-Oxotetracosapenta-6,9,12,15,18-enoyl-CoA | several | 2.3.1.16, 2.3.1.176 | - | -
icosanoyl-CoA hydrolase | H2O + Icosanoyl-CoA → CoA + Arachidic acid | several | 3.1.2.2 | - | -
rxn11715 | H2O + (4Z,7Z,10Z,13Z,16Z,19Z)-Docosahexaenoyl-CoA → CoA + Docosahexaenoic acid | several | 3.1.2.2 | - | -
rxn11719 | H2O + Behenoyl-CoA → CoA + Docosanoate | several | 3.1.2.- | - | -
rxn11720 | H2O + Lignoceroyl-CoA → CoA + tetracosanoate | several | 3.1.2.- | - | -
rxn11721 | H2O + Icosenoyl-CoA → CoA + Icosenoic acid | several | 3.1.2.- | - | -
rxn11722 | H2O + Docosenoyl-CoA → CoA + Erucic acid | several | 3.1.2.- | - | -
rxn11723 | H2O + Nervonoyl-CoA → CoA + Nervonic acid | several | 3.1.2.- | - | -
rxn11724 | H2O + (7Z,10Z,13Z,16Z,19Z)-Docosapentaenoyl-CoA → CoA + Docosapentaenoic acid | several | 3.1.2.- | - | -
rxn11725 | H2O + (11Z,14Z)-Icosadienoyl-CoA → CoA + Icosadienoic acid | several | 3.1.2.- | - | -
rxn11726 | H2O + (7Z,10Z,13Z,16Z)-Docosatetraenoyl-CoA → CoA + Adrenic acid | several | 3.1.2.- | - | -
rxn11727 | H2O + (11Z,14Z,17Z)-Icosatrienoyl-CoA → CoA + ETA | several | 3.1.2.- | - | -
rxn11801 | H2O + (13Z,16Z)-Docosadi-13,16-enoyl-CoA → CoA + 13,16-Docosadienoic acid | several | 3.1.2.- | - | -
(9Z,12Z,15Z,18Z,21Z)-tetracosapentaenoyl-CoA,ferrocytochrome-b5:oxygen oxidoreductase (6,7 cis-dehydrogenating) | O2 + 2 H+ + 2 Ferrocytochrome b5 + (9Z,12Z,15Z,18Z,21Z)-Tetracosaheptaenoyl-CoA → 2 H2O + 2 Ferricytochrome b5 + (6Z,9Z,12Z,15Z,18Z,21Z)-Tetracosahexaenoyl-CoA | several | 1.14.19.3 | - | -
(9Z,12Z,15Z,18Z)-tetracosatetraenoyl-CoA,ferrocytochrome-b5:oxygen oxidoreductase (6,7 cis-dehydrogenating) | O2 + 2 H+ + 2 Ferrocytochrome b5 + (9Z,12Z,15Z,18Z)-Tetracosatetraenoyl-CoA → 2 H2O + 2 Ferricytochrome b5 + (6Z,9Z,12Z,15Z,18Z)-Tetracosapentaenoyl-CoA | several | 1.14.19.3 | - | -
icosenoyl-CoA,ferrocytochrome-b5:oxygen oxidoreductase (8,9 cis-dehydrogenating) | O2 + 2 H+ + 2 Ferrocytochrome b5 + Icosenoyl-CoA → 2 H2O + 2 Ferricytochrome b5 + C21937 | several | 1.14.19.3 | - | -
(8Z,11Z)-icosadienoyl-CoA,ferrocytochrome-b5:oxygen oxidoreductase (5,6-cis-dehydrogenating) | O2 + 2 H+ + 2 Ferrocytochrome b5 + C21937 → 2 H2O + 2 Ferricytochrome b5 + C21939 | several | 1.14.19.44 | - | -
(11Z,14Z,17Z)-icosatrienoyl-CoA,ferrocytochrome-b5:oxygen oxidoreductase (8,9 cis-dehydrogenating) | O2 + 2 H+ + 2 Ferrocytochrome b5 + (11Z,14Z,17Z)-Icosatrienoyl-CoA → 2 H2O + 2 Ferricytochrome b5 + (8Z,11Z,14Z,17Z)-Icosatetraenoyl-CoA | several | 1.14.19.3 | - | -
(8Z,11Z,14Z,17Z)-icosatetraenoyl-CoA,ferrocytochrome-b5:oxygen oxidoreductase (5,6-cis-dehydrogenating) | O2 + 2 H+ + 2 Ferrocytochrome b5 + (8Z,11Z,14Z,17Z)-Icosatetraenoyl-CoA → 2 H2O + 2 Ferricytochrome b5 + (5Z,8Z,11Z,14Z,17Z)-Icosapentaenoyl-CoA | several | 1.14.19.44 | - | -
(5Z,8Z,11Z,14Z,17Z)-icosapentaenoyl-CoA hydrolase | H2O + (5Z,8Z,11Z,14Z,17Z)-Icosapentaenoyl-CoA → CoA + Eicosapentaenoic acid | several | 3.1.2.2 | - | -
(11Z,14Z)-icosadienoyl-CoA,ferrocytochrome b5:oxygen oxidoreductase (8,9 cis-dehydrogenating) | O2 + 2 H+ + 2 Ferrocytochrome b5 + (11Z,14Z)-Icosadienoyl-CoA → 2 H2O + 2 Ferricytochrome b5 + 8,11,14-Icosatrienoyl-CoA | several | 1.14.19.3 | - | -
rxn11717 | H2O + 8,11,14-Icosatrienoyl-CoA → CoA + 8,11,14-Icosatrienoate | several | 3.1.2.2 | - | -
8,11,14-eicosatrienoyl-CoA,ferrocytochrome-b5:oxygen oxidoreductase (5,6-cis-dehydrogenating) | O2 + 2 H+ + 2 Ferrocytochrome b5 + 8,11,14-Icosatrienoyl-CoA → 2 H2O + 2 Ferricytochrome b5 + Arachidonyl-CoA | several | 1.14.19.44 | - | -
rxn11718 | H2O + Arachidonyl-CoA → CoA + Arachidonate | several | 3.1.2.2 | - | -
palmitoyl-CoA,ferrocytochrome-b5:oxygen oxidoreductase (6,7 cis-dehydrogenating) | O2 + 2 H+ + Palmitoyl-CoA + 2 Ferrocytochrome b5 → 2 H2O + 2 Ferricytochrome b5 + C21943 | several | 1.14.19.3 | - | -
palmitoyl-CoA,ferrocytochrome-b5:oxygen oxidoreductase (9,10-dehydrogenating) | O2 + 2 H+ + Palmitoyl-CoA + 2 Ferrocytochrome b5 → 2 H2O + 2 Ferricytochrome b5 + C21072 | several | 1.14.19.1 | - | -